# Cardiolipin Biosynthesis CL(i-14:0/i-14:0/20:0/21:0) (PW402179)

Organism: Homo sapiens
Category: Metabolic

## Reactions among these elements
1. Dihydroxyacetone phosphate + NADH => Glycerol 3-phosphate + NAD; enzyme: Glycerol-3-phosphate dehydrogenase [NAD(+)], cytoplasmic (GPD1)
2. Isotetradecanoyl-CoA + Glycerol 3-phosphate => Coenzyme A + LysoPA(i-14:0/0:0); enzyme: Glycerol-3-phosphate acyltransferase (GPAM)
3. LysoPA(i-14:0/0:0) + Isotetradecanoyl-CoA => PA(i-14:0/i-14:0) + Coenzyme A; enzyme: 1-Acyl-sn-glycerol-3-phosphate acyltransferase epsilon (AGPAT5)
4. Cytidine triphosphate + PA(i-14:0/i-14:0) => Pyrophosphate + CDP-DG(i-14:0/i-14:0); enzyme: Phosphatidate cytidylyltransferase 2 (CDS2)
5. CDP-DG(i-14:0/i-14:0) + Glycerol 3-phosphate => PGP(i-14:0/i-14:0) + Cytidine monophosphate; enzyme: CDP-diacylglycerol--glycerol-3-phosphate 3-phosphatidyltransferase, mitochondrial (PGS1)

## Proteins
Glycerol-3-phosphate dehydrogenase [NAD(+)], cytoplasmic (GPD1, P21695); 1-Acyl-sn-glycerol-3-phosphate acyltransferase epsilon (AGPAT5, Q9NUQ2); Phosphatidate cytidylyltransferase 2 (CDS2, O95674); CDP-diacylglycerol--glycerol-3-phosphate 3-phosphatidyltransferase, mitochondrial (PGS1, Q32NB8); Phosphatidylglycerophosphatase and protein-tyrosine phosphatase 1 (PTPMT1, Q8WUK0); Cardiolipin synthase (CRLS1, Q9UJA2); Glycerol-3-phosphate acyltransferase

## Genes in the diagram
GPAM

## Metabolites
CDP-DG(i-14:0/i-14:0); Coenzyme A; Cytidine monophosphate; Cytidine triphosphate; Dihydroxyacetone phosphate; Glycerol 3-phosphate; Hydrogen Ion; Isotetradecanoyl-CoA; LysoPA(i-14:0/0:0); NAD; NADH; PA(i-14:0/i-14:0); PG(16:0/16:0); PGP(i-14:0/i-14:0); Phosphate; Pyrophosphate; Water

## Description
Cardiolipin (CL) is an important component of the inner mitochondrial membrane where it constitutes about 20% of the total lipid composition. It is essential for the optimal function of numerous enzymes that are involved in mitochondrial energy metabolism (Wikipedia). Cardiolipin biosynthesis occurs mainly in the mitochondria, but there also exists an alternative synthesis route for CDP-diacylglycerol that takes place in the endoplasmic reticulum. This second route may supplement this pathway. All membrane-localized enzymes are coloured dark green in the image. First, dihydroxyacetone phosphate (or glycerone phosphate) from glycolysis is used by the cytosolic enzyme glycerol-3-phosphate dehydrogenase [NAD(+)] to synthesize sn-glycerol 3-phosphate. Second, the mitochondrial outer membrane enzyme glycerol-3-phosphate acyltransferase esterifies an acyl-group to the sn-1 position of sn-glycerol 3-phosphate to form 1-acyl-sn-glycerol 3-phosphate (lysophosphatidic acid or LPA). Third, the enzyme 1-acyl-sn-glycerol-3-phosphate acyltransferase converts LPA into phosphatidic acid (PA or 1,2-diacyl-sn-glycerol 3-phosphate) by esterifying an acyl-group to the sn-2 position of the glycerol backbone. PA is then transferred to the inner mitochondrial membrane to continue cardiolipin synthesis. Fourth, magnesium-dependent phosphatidate cytidylyltransferase catalyzes the conversion of PA into CDP-diacylglycerol. Fifth, CDP-diacylglycerol--glycerol-3-phosphate 3-phosphatidyltransferase synthesizes phosphatidylglycerophosphate (PGP). Sixth, phosphatidylglycerophosphatase and protein-tyrosine phosphatase dephosphorylates PGP to form phosphatidylglycerol (PG). Last, cardiolipin synthase catalyzes the synthesis of cardiolipin by transferring a phosphatidyl group from a second CDP-diacylglycerol to PG. It requires a divalent metal cation cofactor.

## References
PMID 16678169, PMID 21173190, PMID 22409430, PMID 16460752